A KEGG organism pathway
Organism: Amycolatopsis sp. AA4 (Prokaryotes > Bacteria > Actinomycetota > Amycolatopsis)
The steps and any description are KEGG's general ones. This genome's genes are matched to them by orthology.

Reactions:
  L-Tyrosine => L-Tyrosyl-tRNA(Tyr). ATP + L-Tyrosine + tRNA(Tyr) <=> AMP + Diphosphate + L-Tyrosyl-tRNA(Tyr) (R02918, EC 6.1.1.1). Catalysed by tyrosyl-tRNA synthetase: CU254_22435.
  L-Alanine => L-Alanyl-tRNA. ATP + L-Alanine + tRNA(Ala) <=> AMP + Diphosphate + L-Alanyl-tRNA (R03038, EC 6.1.1.7). Catalysed by alanyl-tRNA synthetase: CU254_11330.
  L-Arginine => L-Arginyl-tRNA(Arg). ATP + L-Arginine + tRNA(Arg) <=> AMP + Diphosphate + L-Arginyl-tRNA(Arg) (R03646, EC 6.1.1.19). Catalysed by arginyl-tRNA synthetase: CU254_31440, CU254_26810.
  L-Aspartate => L-Aspartyl-tRNA(Asn). ATP + L-Aspartate + tRNA(Asn) <=> AMP + Diphosphate + L-Aspartyl-tRNA(Asn) (R03647, EC 6.1.1.23). Catalysed by nondiscriminating aspartyl-tRNA synthetase: CU254_27220.
  L-Asparaginyl-tRNA(Asn) => L-Aspartyl-tRNA(Asn). L-Asparaginyl-tRNA(Asn) + L-Glutamate + Orthophosphate + ADP <=> L-Aspartyl-tRNA(Asn) + L-Glutamine + ATP + H2O (R04212, EC 6.3.5.6). Catalysed by aspartyl-tRNA(Asn)/glutamyl-tRNA(Gln) amidotransferase subunit A: CU254_15305, CU254_39690, CU254_12450, CU254_32000, CU254_06810; aspartyl-tRNA(Asn)/glutamyl-tRNA(Gln) amidotransferase subunit B: CU254_06815; aspartyl-tRNA(Asn)/glutamyl-tRNA(Gln) amidotransferase subunit C: CU254_06805.
  L-Cysteine => L-Cysteinyl-tRNA(Cys). ATP + L-Cysteine + tRNA(Cys) <=> AMP + Diphosphate + L-Cysteinyl-tRNA(Cys) (R03650, EC 6.1.1.16). Catalysed by cysteinyl-tRNA synthetase: CU254_36045.
  Glutaminyl-tRNA => L-Glutamyl-tRNA(Gln). Glutaminyl-tRNA + L-Glutamate + Orthophosphate + ADP <=> L-Glutamyl-tRNA(Gln) + L-Glutamine + ATP + H2O (R03905, EC 6.3.5.7). Catalysed by aspartyl-tRNA(Asn)/glutamyl-tRNA(Gln) amidotransferase subunit A: CU254_15305, CU254_39690, CU254_12450, CU254_32000, CU254_06810; aspartyl-tRNA(Asn)/glutamyl-tRNA(Gln) amidotransferase subunit B: CU254_06815; aspartyl-tRNA(Asn)/glutamyl-tRNA(Gln) amidotransferase subunit C: CU254_06805.
  Glycine => Glycyl-tRNA(Gly). ATP + Glycine + tRNA(Gly) <=> AMP + Diphosphate + Glycyl-tRNA(Gly) (R03654, EC 6.1.1.14). Catalysed by glycyl-tRNA synthetase: CU254_26385.
  L-Histidine => L-Histidyl-tRNA(His). ATP + L-Histidine + tRNA(His) <=> AMP + Diphosphate + L-Histidyl-tRNA(His) (R03655, EC 6.1.1.21). Catalysed by histidyl-tRNA synthetase: CU254_03075.
  L-Isoleucine => L-Isoleucyl-tRNA(Ile). ATP + L-Isoleucine + tRNA(Ile) <=> AMP + Diphosphate + L-Isoleucyl-tRNA(Ile) (R03656, EC 6.1.1.5). Catalysed by isoleucyl-tRNA synthetase: CU254_24485.
  L-Leucine => L-Leucyl-tRNA. ATP + L-Leucine + tRNA(Leu) <=> AMP + Diphosphate + L-Leucyl-tRNA (R03657, EC 6.1.1.4). Catalysed by leucyl-tRNA synthetase: CU254_39120.
  L-Lysine => L-Lysyl-tRNA. ATP + L-Lysine + tRNA(Lys) <=> AMP + Diphosphate + L-Lysyl-tRNA (R03658, EC 6.1.1.6). Catalysed by lysyl-tRNA synthetase, class II: lysS (CU254_36290), CU254_04425, CU254_40690.
  L-Methionine => L-Methionyl-tRNA. ATP + L-Methionine + tRNA(Met) <=> AMP + Diphosphate + L-Methionyl-tRNA (R03659, EC 6.1.1.10). Catalysed by methionyl-tRNA synthetase: CU254_33895.
  L-Methionyl-tRNA + 10-Formyltetrahydrofolate <=> Tetrahydrofolate + N-Formylmethionyl-tRNA (R03940, EC 2.1.2.9). Catalysed by methionyl-tRNA formyltransferase: CU254_20500, CU254_11575.
  L-Phenylalanine => L-Phenylalanyl-tRNA(Phe). ATP + L-Phenylalanine + tRNA(Phe) <=> AMP + Diphosphate + L-Phenylalanyl-tRNA(Phe) (R03660, EC 6.1.1.20). Catalysed by phenylalanyl-tRNA synthetase alpha chain: CU254_22505; phenylalanyl-tRNA synthetase beta chain: CU254_22500.
  L-Proline => L-Prolyl-tRNA(Pro). ATP + L-Proline + tRNA(Pro) <=> AMP + Diphosphate + L-Prolyl-tRNA(Pro) (R03661, EC 6.1.1.15). Catalysed by prolyl-tRNA synthetase: CU254_08455.
  L-Serine => L-Seryl-tRNA(Ser). ATP + L-Serine + tRNA(Ser) <=> AMP + Diphosphate + L-Seryl-tRNA(Ser) (R03662, EC 6.1.1.11). Catalysed by seryl-tRNA synthetase: CU254_40235.
  L-Threonine => L-Threonyl-tRNA(Thr). ATP + L-Threonine + tRNA(Thr) <=> AMP + Diphosphate + L-Threonyl-tRNA(Thr) (R03663, EC 6.1.1.3). Catalysed by threonyl-tRNA synthetase: CU254_21665, thrS (CU254_22840).
  L-Tryptophan => L-Tryptophanyl-tRNA(Trp). ATP + L-Tryptophan + tRNA(Trp) <=> AMP + Diphosphate + L-Tryptophanyl-tRNA(Trp) (R03664, EC 6.1.1.2). Catalysed by tryptophanyl-tRNA synthetase: trpS (CU254_02755), trpS (CU254_32715).
  L-Valine => L-Valyl-tRNA(Val). ATP + L-Valine + tRNA(Val) <=> AMP + Diphosphate + L-Valyl-tRNA(Val) (R03665, EC 6.1.1.9). Catalysed by valyl-tRNA synthetase: CU254_26965, CU254_09730.
  L-Aspartate => L-Aspartyl-tRNA(Asp). tRNA(Asp) + L-Aspartate + ATP <=> L-Aspartyl-tRNA(Asp) + Diphosphate + AMP (R05577, EC 6.1.1.12, 6.1.1.23). Catalysed by aspartyl-tRNA synthetase: CU254_11275; nondiscriminating aspartyl-tRNA synthetase: CU254_27220.
  L-Glutamate => L-Glutamyl-tRNA(Glu). tRNA(Glu) + L-Glutamate + ATP <=> L-Glutamyl-tRNA(Glu) + Diphosphate + AMP (R05578, EC 6.1.1.17). Catalysed by glutamyl-tRNA synthetase: CU254_08090.
  L-Serine => L-Seryl-tRNA(Sec). ATP + L-Serine + tRNA(Sec) <=> AMP + Diphosphate + L-Seryl-tRNA(Sec) (R08218, EC 6.1.1.11). Catalysed by seryl-tRNA synthetase: CU254_40235.
  L-Seryl-tRNA(Sec) => L-Selenocysteinyl-tRNA(Sec). L-Seryl-tRNA(Sec) + Selenophosphoric acid <=> L-Selenocysteinyl-tRNA(Sec) + Orthophosphate (R08219, EC 2.9.1.1). Catalysed by L-seryl-tRNA(Ser) seleniumtransferase: CU254_23630.

Other genes on the map:
  CU254_39340: tRNA-Ala [K14218]
  CU254_05920: tRNA-Ala [K14218]
  CU254_34165: tRNA-Ala [K14218]
  CU254_34355: tRNA-Arg [K14219]
  CU254_27645: tRNA-Arg [K14219]
  CU254_31475: tRNA-Arg [K14219]
  CU254_40700: tRNA-Arg [K14219]
  CU254_19405: tRNA-Arg [K14219]
  CU254_26305: tRNA-Asn [K14220]
  CU254_00640: tRNA-Asp [K14221]
  CU254_21810: tRNA-Cys [K14222]
  CU254_06970: tRNA-Gln [K14223]
  CU254_33790: tRNA-Gln [K14223]
  CU254_19400: tRNA-Gln [K14223]
  CU254_00635: tRNA-Glu [K14224]
  CU254_06975: tRNA-Glu [K14224]
  CU254_27245: tRNA-Gly [K14225]
  CU254_21805: tRNA-Gly [K14225]
  CU254_39945: tRNA-Gly [K14225]
  CU254_38445: tRNA-Gly [K14225]
  CU254_28705: tRNA-His [K14226]
  CU254_39320: tRNA-Ile [K14227]
  CU254_33510: tRNA-Leu [K14228]
  CU254_22935: tRNA-Leu [K14228]
  CU254_17555: tRNA-Leu [K14228]
  CU254_39575: tRNA-Leu [K14228]
  CU254_30895: tRNA-Leu [K14228]
  CU254_19395: tRNA-Lys [K14229]
  CU254_28895: tRNA-Lys [K14229]
  CU254_00530: tRNA-Lys [K14229]
  CU254_04830: tRNA-Met [K14230]
  CU254_04825: tRNA-Met [K14230]
  CU254_01685: tRNA-Met [K14230]
  CU254_25690: tRNA-Met [K14230]
  CU254_00645: tRNA-Phe [K14231]
  CU254_36895: tRNA-Pro [K14232]
  CU254_27250: tRNA-Pro [K14232]
  CU254_20520: tRNA-Pro [K14232]
  CU254_40695: tRNA-Ser [K14233]
  CU254_37265: tRNA-Ser [K14233]
  CU254_37345: tRNA-Ser [K14233]
  CU254_40525: tRNA-Ser [K14233]
  CU254_36485: tRNA-Thr [K14234]
  CU254_01680: tRNA-Thr [K14234]
  CU254_35970: tRNA-Thr [K14234]
  CU254_01715: tRNA-Trp [K14235]
  CU254_01630: tRNA-Tyr [K14236]
  CU254_27780: tRNA-Val [K14237]
  CU254_27785: tRNA-Val [K14237]
  CU254_21815: tRNA-Val [K14237]
  CU254_21795: tRNA-Val [K14237]
  CU254_08620: tRNA-Val [K14237]
  CU254_23635: tRNA-Sec [K14238]

This pathway is Aminoacyl-tRNA biosynthesis - Amycolatopsis sp. AA4.
KEGG pathway amyc00970
Class: Genetic Information Processing > Translation
